# Metabolic pathways - Anaplasma ovis (part 2 of 3)
KEGG pathway aoh01100
Organism: Anaplasma ovis (Prokaryotes > Bacteria > Alphaproteobacteria > Anaplasma)
Genes are placed on KEGG's reference pathway by orthology. The organism may not use every step.

[Tetrahydrofolate biosynthesis, GTP => THF (module M00126, partly present)]
Step 2: Formamidopyrimidine nucleoside triphosphate <=> 2,5-Diaminopyrimidine nucleoside triphosphate. Formamidopyrimidine nucleoside triphosphate + H2O <=> 2,5-Diaminopyrimidine nucleoside triphosphate + Formate (R05046, EC 3.5.4.16). Catalysed by GTP cyclohydrolase IA: AOV_02215.
Step 3: 2,5-Diaminopyrimidine nucleoside triphosphate <=> 2,5-Diamino-6-(5'-triphosphoryl-3',4'-trihydroxy-2'-oxopentyl)-amino-4-oxopyrimidine (R05048, EC 3.5.4.16). Catalysed by GTP cyclohydrolase IA: AOV_02215.
Step 4: 2,5-Diamino-6-(5'-triphosphoryl-3',4'-trihydroxy-2'-oxopentyl)-amino-4-oxopyrimidine <=> 7,8-Dihydroneopterin 3'-triphosphate. 7,8-Dihydroneopterin 3'-triphosphate + H2O <=> 2,5-Diamino-6-(5'-triphosphoryl-3',4'-trihydroxy-2'-oxopentyl)-amino-4-oxopyrimidine (R04639, EC 3.5.4.16). Catalysed by GTP cyclohydrolase IA: AOV_02215.
Step 5: 7,8-Dihydroneopterin 3'-triphosphate <=> Dihydroneopterin phosphate. Reaction R04638. No gene is listed for this step.
Step 6: Dihydroneopterin phosphate <=> 7,8-Dihydroneopterin. Reaction R04621. No gene is listed for this step.
Step 7: 7,8-Dihydroneopterin <=> 6-(Hydroxymethyl)-7,8-dihydropterin. 7,8-Dihydroneopterin <=> Glycolaldehyde + 6-(Hydroxymethyl)-7,8-dihydropterin (R03504, EC 4.1.2.25). Catalysed by 7,8-dihydroneopterin aldolase/epimerase/oxygenase: AOV_01960.
Step 8: 6-(Hydroxymethyl)-7,8-dihydropterin <=> 6-Hydroxymethyl-7,8-dihydropterin diphosphate. ATP + 6-(Hydroxymethyl)-7,8-dihydropterin <=> AMP + 6-Hydroxymethyl-7,8-dihydropterin diphosphate (R03503, EC 2.7.6.3). Catalysed by 2-amino-4-hydroxy-6-hydroxymethyldihydropteridine diphosphokinase: AOV_03600.
Step 9: From the product of step 7: 6-(Hydroxymethyl)-7,8-dihydropterin <=> Dihydropteroate. 6-(Hydroxymethyl)-7,8-dihydropterin + 4-Aminobenzoate <=> Dihydropteroate + H2O (R03066, EC 2.5.1.15). Catalysed by dihydropteroate synthase: AOV_03445.
Step 10: From the product of step 8: 6-Hydroxymethyl-7,8-dihydropterin diphosphate <=> Dihydropteroate. 6-Hydroxymethyl-7,8-dihydropterin diphosphate + 4-Aminobenzoate <=> Diphosphate + Dihydropteroate (R03067, EC 2.5.1.15). Catalysed by dihydropteroate synthase: AOV_03445.
Step 11: Dihydropteroate <=> Dihydrofolate. ATP + Dihydropteroate + L-Glutamate <=> ADP + Orthophosphate + Dihydrofolate (R02237, EC 6.3.2.12, 6.3.2.17). Catalysed by dihydrofolate synthase / folylpolyglutamate synthase: folC (AOV_02510).
Step 12: Dihydrofolate <=> Tetrahydrofolate. Reaction R00936 or R00939. No gene is listed for this step.

[Lysine biosynthesis, succinyl-DAP pathway, aspartate => lysine (module M00016, partly present)]
Step 1: L-Aspartate <=> 4-Phospho-L-aspartate. ATP + L-Aspartate <=> ADP + 4-Phospho-L-aspartate (R00480, EC 2.7.2.4). Catalysed by aspartate kinase: lysC (AOV_03695).
Step 2: 4-Phospho-L-aspartate <=> L-Aspartate 4-semialdehyde. L-Aspartate 4-semialdehyde + Orthophosphate + NADP+ <=> 4-Phospho-L-aspartate + NADPH + H+ (R02291, EC 1.2.1.11). Catalysed by aspartate-semialdehyde dehydrogenase: AOV_04770.
Step 3: L-Aspartate 4-semialdehyde <=> (2S,4S)-4-Hydroxy-2,3,4,5-tetrahydrodipicolinate. L-Aspartate 4-semialdehyde + Pyruvate <=> (2S,4S)-4-Hydroxy-2,3,4,5-tetrahydrodipicolinate + H2O (R10147, EC 4.3.3.7). Catalysed by 4-hydroxy-tetrahydrodipicolinate synthase: dapA (AOV_01345).
Step 4: (2S,4S)-4-Hydroxy-2,3,4,5-tetrahydrodipicolinate <=> 2,3,4,5-Tetrahydrodipicolinate. 2,3,4,5-Tetrahydrodipicolinate + NAD+ + H2O <=> (2S,4S)-4-Hydroxy-2,3,4,5-tetrahydrodipicolinate + NADH + H+ (R04198, EC 1.17.1.8). Catalysed by 4-hydroxy-tetrahydrodipicolinate reductase: AOV_03160. Alternatively: 2,3,4,5-Tetrahydrodipicolinate + NADP+ + H2O <=> (2S,4S)-4-Hydroxy-2,3,4,5-tetrahydrodipicolinate + NADPH + H+ (R04199, EC 1.17.1.8). Catalysed by 4-hydroxy-tetrahydrodipicolinate reductase: AOV_03160.
Step 5: 2,3,4,5-Tetrahydrodipicolinate <=> N-Succinyl-2-L-amino-6-oxoheptanedioate. Succinyl-CoA + 2,3,4,5-Tetrahydrodipicolinate + H2O <=> CoA + N-Succinyl-2-L-amino-6-oxoheptanedioate (R04365, EC 2.3.1.117). Catalysed by 2,3,4,5-tetrahydropyridine-2,6-dicarboxylate N-succinyltransferase: AOV_04555.
Step 6: N-Succinyl-2-L-amino-6-oxoheptanedioate <=> N-Succinyl-LL-2,6-diaminoheptanedioate. N-Succinyl-LL-2,6-diaminoheptanedioate + 2-Oxoglutarate <=> N-Succinyl-2-L-amino-6-oxoheptanedioate + L-Glutamate (R04475, EC 2.6.1.17). Catalysed by acetylornithine/N-succinyldiaminopimelate aminotransferase: argD (AOV_01060).
Step 7: N-Succinyl-LL-2,6-diaminoheptanedioate <=> LL-2,6-Diaminoheptanedioate. N-Succinyl-LL-2,6-diaminoheptanedioate + H2O <=> Succinate + LL-2,6-Diaminoheptanedioate (R02734, EC 3.5.1.18). Catalysed by succinyl-diaminopimelate desuccinylase: AOV_04470.
Step 8: LL-2,6-Diaminoheptanedioate <=> meso-2,6-Diaminoheptanedioate (R02735, EC 5.1.1.7). Catalysed by diaminopimelate epimerase: dapF (AOV_04585).
Step 9: meso-2,6-Diaminoheptanedioate <=> L-Lysine. Reaction R00451. No gene is listed for this step.

[Pimeloyl-ACP biosynthesis, BioC-BioH pathway, malonyl-ACP => pimeloyl-ACP (module M00572, partly present)]
Step 1: Malonyl-[acyl-carrier protein] <=> Malonyl-[acp] methyl ester. S-Adenosyl-L-methionine + Malonyl-[acyl-carrier protein] <=> S-Adenosyl-L-homocysteine + Malonyl-[acp] methyl ester (R09543, EC 2.1.1.197). Catalysed by malonyl-CoA O-methyltransferase: AOV_04650.
Step 2: Malonyl-[acp] methyl ester <=> 3-Ketoglutaryl-[acp] methyl ester. Malonyl-[acp] methyl ester + Malonyl-[acyl-carrier protein] <=> 3-Ketoglutaryl-[acp] methyl ester + CO2 + Acyl-carrier protein (R10115, EC 2.3.1.179). Catalysed by 3-oxoacyl-[acyl-carrier-protein] synthase II: fabF.
Step 3: 3-Ketoglutaryl-[acp] methyl ester <=> 3-Hydroxyglutaryl-[acp] methyl ester. 3-Ketoglutaryl-[acp] methyl ester + NADPH + H+ <=> 3-Hydroxyglutaryl-[acp] methyl ester + NADP+ (R10116, EC 1.1.1.100). Catalysed by 3-oxoacyl-[acyl-carrier protein] reductase: AOV_02045.
Step 4: 3-Hydroxyglutaryl-[acp] methyl ester <=> Enoylglutaryl-[acp] methyl ester. 3-Hydroxyglutaryl-[acp] methyl ester <=> Enoylglutaryl-[acp] methyl ester + H2O (R10117, EC 4.2.1.59). Catalysed by 3-hydroxyacyl-[acyl-carrier-protein] dehydratase: AOV_04115.
Step 5: Enoylglutaryl-[acp] methyl ester <=> Glutaryl-[acp] methyl ester. Enoylglutaryl-[acp] methyl ester + NADPH + H+ <=> Glutaryl-[acp] methyl ester + NADP+ (R10118, EC 1.3.1.10). Catalysed by enoyl-[acyl-carrier protein] reductase I: AOV_01435.
Step 6: Glutaryl-[acp] methyl ester <=> 3-Ketopimeloyl-[acp] methyl ester. Glutaryl-[acp] methyl ester + Malonyl-[acyl-carrier protein] <=> 3-Ketopimeloyl-[acp] methyl ester + CO2 + Acyl-carrier protein (R10119, EC 2.3.1.179). Catalysed by 3-oxoacyl-[acyl-carrier-protein] synthase II: fabF.
Step 7: 3-Ketopimeloyl-[acp] methyl ester <=> 3-Hydroxypimeloyl-[acp] methyl ester. 3-Ketopimeloyl-[acp] methyl ester + NADPH + H+ <=> 3-Hydroxypimeloyl-[acp] methyl ester + NADP+ (R10120, EC 1.1.1.100). Catalysed by 3-oxoacyl-[acyl-carrier protein] reductase: AOV_02045.
Step 8: 3-Hydroxypimeloyl-[acp] methyl ester <=> Enoylpimeloyl-[acp] methyl ester. 3-Hydroxypimeloyl-[acp] methyl ester <=> Enoylpimeloyl-[acp] methyl ester + H2O (R10121, EC 4.2.1.59). Catalysed by 3-hydroxyacyl-[acyl-carrier-protein] dehydratase: AOV_04115.
Step 9: Enoylpimeloyl-[acp] methyl ester <=> Pimeloyl-[acyl-carrier protein] methyl ester. Enoylpimeloyl-[acp] methyl ester + NADPH + H+ <=> Pimeloyl-[acyl-carrier protein] methyl ester + NADP+ (R10122, EC 1.3.1.10). Catalysed by enoyl-[acyl-carrier protein] reductase I: AOV_01435.
Step 10: Pimeloyl-[acyl-carrier protein] methyl ester <=> Pimeloyl-[acyl-carrier protein]. Reaction R09725. No gene is listed for this step.

[Riboflavin biosynthesis, plants and bacteria, GTP => riboflavin/FMN/FAD (module M00125, partly present)]
Step 1: GTP <=> 2,5-Diamino-6-(5-phospho-D-ribosylamino)pyrimidin-4(3H)-one. GTP + 4 H2O <=> Formate + 2,5-Diamino-6-(5-phospho-D-ribosylamino)pyrimidin-4(3H)-one + 2 Orthophosphate (R00425, EC 3.5.4.25). Catalysed by GTP cyclohydrolase II: AOV_04605.
Step 2: 2,5-Diamino-6-(5-phospho-D-ribosylamino)pyrimidin-4(3H)-one <=> 5-Amino-6-(5'-phosphoribosylamino)uracil. 2,5-Diamino-6-(5-phospho-D-ribosylamino)pyrimidin-4(3H)-one + H2O <=> 5-Amino-6-(5'-phosphoribosylamino)uracil + Ammonia (R03459, EC 3.5.4.26). Catalysed by diaminohydroxyphosphoribosylaminopyrimidine deaminase / 5-amino-6-(5-phosphoribosylamino)uracil reductase: ribD (AOV_04350).
Step 3: 5-Amino-6-(5'-phosphoribosylamino)uracil <=> 5-Amino-6-(5'-phospho-D-ribitylamino)uracil. 5-Amino-6-(5'-phospho-D-ribitylamino)uracil + NADP+ <=> 5-Amino-6-(5'-phosphoribosylamino)uracil + NADPH + H+ (R03458, EC 1.1.1.193). Catalysed by diaminohydroxyphosphoribosylaminopyrimidine deaminase / 5-amino-6-(5-phosphoribosylamino)uracil reductase: ribD.
Step 4: 5-Amino-6-(5'-phospho-D-ribitylamino)uracil <=> 5-Amino-6-(1-D-ribitylamino)uracil. Reaction R07280. No gene is listed for this step.
Step 5: New starting compound: D-Ribulose 5-phosphate <=> L-3,4-Dihydroxybutan-2-one 4-phosphate. D-Ribulose 5-phosphate <=> L-3,4-Dihydroxybutan-2-one 4-phosphate + Formate (R07281, EC 4.1.99.12). Catalysed by 3,4-dihydroxy 2-butanone 4-phosphate synthase: AOV_05175.
Step 6: 5-Amino-6-(1-D-ribitylamino)uracil + L-3,4-Dihydroxybutan-2-one 4-phosphate <=> 6,7-Dimethyl-8-(D-ribityl)lumazine. 5-Amino-6-(1-D-ribitylamino)uracil + L-3,4-Dihydroxybutan-2-one 4-phosphate <=> 6,7-Dimethyl-8-(D-ribityl)lumazine + 2 H2O + Orthophosphate (R04457, EC 2.5.1.78). Catalysed by 6,7-dimethyl-8-ribityllumazine synthase: AOV_01555.
Step 7: 6,7-Dimethyl-8-(D-ribityl)lumazine <=> Riboflavin. 2 6,7-Dimethyl-8-(D-ribityl)lumazine <=> Riboflavin + 5-Amino-6-(1-D-ribitylamino)uracil (R00066, EC 2.5.1.9). Catalysed by riboflavin synthase: ribA (AOV_00275).
Step 8: Riboflavin <=> FMN. ATP + Riboflavin <=> ADP + FMN (R00549, EC 2.7.1.26). Catalysed by riboflavin kinase / FMN adenylyltransferase: AOV_04050.
Step 9: FMN <=> FAD. ATP + FMN <=> Diphosphate + FAD (R00161, EC 2.7.7.2). Catalysed by riboflavin kinase / FMN adenylyltransferase: AOV_04050.

[Heme biosynthesis, plants and bacteria, glutamate => heme (module M00121, partly present)]
Step 1: L-Glutamate <=> L-Glutamyl-tRNA(Glu). tRNA(Glu) + L-Glutamate + ATP <=> L-Glutamyl-tRNA(Glu) + Diphosphate + AMP (R05578, EC 6.1.1.17). Catalysed by glutamyl-tRNA synthetase: gltX (AOV_02765), AOV_03965.
Step 2: L-Glutamyl-tRNA(Glu) <=> (S)-4-Amino-5-oxopentanoate. Reaction R04109. No gene is listed for this step.
Step 3: (S)-4-Amino-5-oxopentanoate <=> 5-Aminolevulinate. Reaction R02272. No gene is listed for this step.
Step 4: 5-Aminolevulinate <=> Porphobilinogen. 2 5-Aminolevulinate <=> Porphobilinogen + 2 H2O (R00036, EC 4.2.1.24). Catalysed by porphobilinogen synthase: AOV_01375.
Step 5: Porphobilinogen <=> Hydroxymethylbilane. 4 Porphobilinogen + H2O <=> Hydroxymethylbilane + 4 Ammonia (R00084, EC 2.5.1.61). Catalysed by hydroxymethylbilane synthase: AOV_02515.
Step 6: Hydroxymethylbilane <=> Uroporphyrinogen III. Hydroxymethylbilane <=> Uroporphyrinogen III + H2O (R03165, EC 4.2.1.75). Catalysed by uroporphyrinogen-III synthase: AOV_02985.
Step 7: Uroporphyrinogen III <=> Coproporphyrinogen III. Uroporphyrinogen III <=> Coproporphyrinogen III + 4 CO2 (R03197, EC 4.1.1.37). Catalysed by uroporphyrinogen decarboxylase: hemE (AOV_04670).
Step 8: Coproporphyrinogen III <=> Protoporphyrinogen IX. Coproporphyrinogen III + Oxygen <=> Protoporphyrinogen IX + 2 CO2 + 2 H2O (R03220, EC 1.3.3.3). Catalysed by coproporphyrinogen III oxidase: AOV_02695.
Step 9: Protoporphyrinogen IX <=> Protoporphyrin. Protoporphyrinogen IX + 3 Acceptor <=> Protoporphyrin + 3 Reduced acceptor (R12605, EC 1.3.99.-). Catalysed by protoporphyrinogen IX oxidase: AOV_04455.
Step 10: Protoporphyrin <=> Heme. Protoporphyrin + Fe2+ <=> Heme + 2 H+ (R00310, EC 4.98.1.1). Catalysed by protoporphyrin/coproporphyrin ferrochelatase: hemH (AOV_03395).

[Gluconeogenesis, oxaloacetate => fructose-6P (module M00003, partly present)]
Step 1: Oxaloacetate <=> Phosphoenolpyruvate. Reaction R00431 or R00726 or R00341. No gene is listed for this step.
Step 2: Phosphoenolpyruvate <=> 2-Phospho-D-glycerate. 2-Phospho-D-glycerate <=> Phosphoenolpyruvate + H2O (R00658, EC 4.2.1.11). Catalysed by enolase 1/2/3: eno (AOV_02110).
Step 3: 2-Phospho-D-glycerate <=> 3-Phospho-D-glycerate (R01518, EC 5.4.2.12). Catalysed by 2,3-bisphosphoglycerate-independent phosphoglycerate mutase: yibO (AOV_02860).
Step 4: 3-Phospho-D-glycerate <=> 3-Phospho-D-glyceroyl phosphate. Reaction R01512 (AOV_04570), as in step 2 of module M00165.
Step 5: 3-Phospho-D-glyceroyl phosphate <=> D-Glyceraldehyde 3-phosphate. Reaction R01061 (AOV_04750), as in step 3 of module M00165.
Step 6: D-Glyceraldehyde 3-phosphate <=> Glycerone phosphate. Reaction R01015 (tpiA), as in step 4 of module M00165.
Step 7: Glycerone phosphate + D-Glyceraldehyde 3-phosphate <=> D-Fructose 1,6-bisphosphate. Reaction R01068 (AOV_05095), as in step 5 of module M00165.
Step 8: D-Fructose 1,6-bisphosphate <=> D-Fructose 6-phosphate. Reaction R00762 (AOV_03565), as in step 6 of module M00165.

[Ubiquinone biosynthesis, prokaryotes, chorismate (+ polyprenyl-PP) => ubiquinol (module M00117, partly present)]
Step 1: Chorismate <=> 4-Hydroxybenzoate. Reaction R01302. No gene is listed for this step.
Step 2: 4-Hydroxybenzoate + all-trans-Polyprenyl diphosphate <=> 4-Hydroxy-3-polyprenylbenzoate. all-trans-Polyprenyl diphosphate + 4-Hydroxybenzoate <=> 4-Hydroxy-3-polyprenylbenzoate + Diphosphate (R05000, EC 2.5.1.39). Catalysed by 4-hydroxybenzoate polyprenyltransferase: ubiA (AOV_03170).
Step 3: 4-Hydroxy-3-polyprenylbenzoate <=> 2-Polyprenylphenol. 2-Polyprenylphenol + CO2 <=> 4-Hydroxy-3-polyprenylbenzoate (R04985, EC 4.1.1.98). Catalysed by 4-hydroxy-3-polyprenylbenzoate decarboxylase: AOV_04850; flavin prenyltransferase: AOV_02295.
Step 4: 2-Polyprenylphenol <=> 2-Polyprenyl-6-hydroxyphenol. Reaction R08768. No gene is listed for this step.
Step 5: 2-Polyprenyl-6-hydroxyphenol <=> 2-Polyprenyl-6-methoxyphenol. 2-Polyprenyl-6-hydroxyphenol + S-Adenosyl-L-methionine <=> 2-Polyprenyl-6-methoxyphenol + S-Adenosyl-L-homocysteine (R08769, EC 2.1.1.222). Catalysed by 2-polyprenyl-6-hydroxyphenyl methylase / 3-demethylubiquinone-9 3-methyltransferase: ubiG (AOV_01990).
Step 6: 2-Polyprenyl-6-methoxyphenol <=> 2-Methoxy-6-all-trans-polyprenyl-1,4-benzoquinol. 2-Polyprenyl-6-methoxyphenol + Oxygen <=> 2-Methoxy-6-all-trans-polyprenyl-1,4-benzoquinol + H2O (R12658, EC 1.14.13.-). Catalysed by 2-octaprenyl-6-methoxyphenol hydroxylase: ubiH (AOV_04720).
Step 7: 2-Methoxy-6-all-trans-polyprenyl-1,4-benzoquinol <=> 5-Methoxy-2-methyl-3-(all-trans-polyprenyl)benzene-1,4-diol. S-Adenosyl-L-methionine + 2-Methoxy-6-all-trans-polyprenyl-1,4-benzoquinol <=> S-Adenosyl-L-homocysteine + 5-Methoxy-2-methyl-3-(all-trans-polyprenyl)benzene-1,4-diol (R09737, EC 2.1.1.201). Catalysed by demethylmenaquinone methyltransferase / 2-methoxy-6-polyprenyl-1,4-benzoquinol methylase: ubiE (AOV_03685).
Step 8: 5-Methoxy-2-methyl-3-(all-trans-polyprenyl)benzene-1,4-diol <=> 3-Demethylubiquinol. 5-Methoxy-2-methyl-3-(all-trans-polyprenyl)benzene-1,4-diol + Reduced acceptor + Oxygen <=> 3-Demethylubiquinol + Acceptor + H2O (R12067, EC 1.14.99.60). Catalysed by 3-demethoxyubiquinol 3-hydroxylase: cog7 (AOV_01150).
Step 9: 3-Demethylubiquinol <=> Ubiquinol. S-Adenosyl-L-methionine + 3-Demethylubiquinol <=> S-Adenosyl-L-homocysteine + Ubiquinol (R12657, EC 2.1.1.64). Catalysed by 2-polyprenyl-6-hydroxyphenyl methylase / 3-demethylubiquinone-9 3-methyltransferase: ubiG.

[De novo pyrimidine biosynthesis, glutamine (+ PRPP) => UMP (module M00051, partly present)]
Step 1: L-Glutamine <=> Carbamoyl phosphate. 2 ATP + L-Glutamine + HCO3- + H2O <=> 2 ADP + Orthophosphate + L-Glutamate + Carbamoyl phosphate (R00575, EC 6.3.5.5). Catalysed by carbamoyl-phosphate synthase large subunit: carB (AOV_03450); carbamoyl-phosphate synthase small subunit: AOV_02870.
Step 2: Carbamoyl phosphate <=> N-Carbamoyl-L-aspartate. Carbamoyl phosphate + L-Aspartate <=> Orthophosphate + N-Carbamoyl-L-aspartate (R01397, EC 2.1.3.2). Catalysed by aspartate carbamoyltransferase catalytic subunit: AOV_02365.
Step 3: N-Carbamoyl-L-aspartate <=> (S)-Dihydroorotate. (S)-Dihydroorotate + H2O <=> N-Carbamoyl-L-aspartate (R01993, EC 3.5.2.3). Catalysed by dihydroorotase: AOV_03470.
Step 4: (S)-Dihydroorotate <=> Orotate. (S)-Dihydroorotate + Quinone <=> Orotate + Hydroquinone (R01868, EC 1.3.5.2). Catalysed by dihydroorotate dehydrogenase: pyrD (AOV_00835).
Step 5: Orotate + 5-Phospho-alpha-D-ribose 1-diphosphate <=> Orotidine 5'-phosphate. Orotidine 5'-phosphate + Diphosphate <=> Orotate + 5-Phospho-alpha-D-ribose 1-diphosphate (R01870, EC 2.4.2.10). Catalysed by orotate phosphoribosyltransferase: pyrE (AOV_00125).
Step 6: Orotidine 5'-phosphate <=> UMP. Orotidine 5'-phosphate <=> UMP + CO2 (R00965, EC 4.1.1.23). Catalysed by orotidine-5'-phosphate decarboxylase: pyrF (AOV_01515).

[C5 isoprenoid biosynthesis, non-mevalonate pathway (module M00096, partly present)]
Step 1: D-Glyceraldehyde 3-phosphate + Pyruvate <=> 1-Deoxy-D-xylulose 5-phosphate. Reaction R05636. No gene is listed for this step.
Step 2: 1-Deoxy-D-xylulose 5-phosphate <=> 2-C-Methyl-D-erythritol 4-phosphate. 2-C-Methyl-D-erythritol 4-phosphate + NADP+ <=> 1-Deoxy-D-xylulose 5-phosphate + NADPH + H+ (R05688, EC 1.1.1.267). Catalysed by 1-deoxy-D-xylulose-5-phosphate reductoisomerase: dxr (AOV_02620).
Step 3: 2-C-Methyl-D-erythritol 4-phosphate <=> 4-(Cytidine 5'-diphospho)-2-C-methyl-D-erythritol. 2-C-Methyl-D-erythritol 4-phosphate + CTP <=> 4-(Cytidine 5'-diphospho)-2-C-methyl-D-erythritol + Diphosphate (R05633, EC 2.7.7.60). Catalysed by 2-C-methyl-D-erythritol 4-phosphate cytidylyltransferase: ispD (AOV_04420).
Step 4: 4-(Cytidine 5'-diphospho)-2-C-methyl-D-erythritol <=> 2-Phospho-4-(cytidine 5'-diphospho)-2-C-methyl-D-erythritol. 4-(Cytidine 5'-diphospho)-2-C-methyl-D-erythritol + ATP <=> 2-Phospho-4-(cytidine 5'-diphospho)-2-C-methyl-D-erythritol + ADP (R05634, EC 2.7.1.148). Catalysed by 4-diphosphocytidyl-2-C-methyl-D-erythritol kinase: AOV_01665.
Step 5: 2-Phospho-4-(cytidine 5'-diphospho)-2-C-methyl-D-erythritol <=> 2-C-Methyl-D-erythritol 2,4-cyclodiphosphate. 2-Phospho-4-(cytidine 5'-diphospho)-2-C-methyl-D-erythritol <=> 2-C-Methyl-D-erythritol 2,4-cyclodiphosphate + CMP (R05637, EC 4.6.1.12). Catalysed by 2-C-methyl-D-erythritol 2,4-cyclodiphosphate synthase: AOV_04425.
Step 6: 2-C-Methyl-D-erythritol 2,4-cyclodiphosphate <=> 1-Hydroxy-2-methyl-2-butenyl 4-diphosphate. 2-C-Methyl-D-erythritol 2,4-cyclodiphosphate + 2 Reduced ferredoxin <=> 1-Hydroxy-2-methyl-2-butenyl 4-diphosphate + H2O + 2 Oxidized ferredoxin (R08689, EC 1.17.7.1). Catalysed by (E)-4-hydroxy-3-methylbut-2-enyl-diphosphate synthase: AOV_02610. Alternatively: 1-Hydroxy-2-methyl-2-butenyl 4-diphosphate + H2O + Oxidized flavodoxin <=> 2-C-Methyl-D-erythritol 2,4-cyclodiphosphate + Reduced flavodoxin (R10859, EC 1.17.7.3). Catalysed by (E)-4-hydroxy-3-methylbut-2-enyl-diphosphate synthase: AOV_02610.
Step 7: 1-Hydroxy-2-methyl-2-butenyl 4-diphosphate <=> Isopentenyl diphosphate. Reaction R05884. No gene is listed for this step.
Step 8: Isopentenyl diphosphate <=> Dimethylallyl diphosphate. Reaction R01123. No gene is listed for this step.

[Thiamine biosynthesis, prokaryotes, AIR (+ DXP/glycine) => TMP/TPP (module M00895, partly present)]
Step 1: Sulfur-carrier protein <=> Adenylyl-[sulfur-carrier protein]. Reaction R07459. No gene is listed for this step.
Step 2: Adenylyl-[sulfur-carrier protein] <=> Thiocarboxy-[sulfur-carrier protein]. Reaction R07461. No gene is listed for this step.
Step 3: New starting compound: Glycine <=> Iminoglycine. Glycine + Oxygen <=> Iminoglycine + Hydrogen peroxide (R07463, EC 1.4.3.19). Catalysed by glycine oxidase: AOV_03115.
Step 4: 1-Deoxy-D-xylulose 5-phosphate + Iminoglycine + Thiocarboxy-[sulfur-carrier protein] <=> 2-[(2R,5Z)-2-Carboxy-4-methylthiazol-5(2H)-ylidene]ethyl phosphate. 1-Deoxy-D-xylulose 5-phosphate + Iminoglycine + Thiocarboxy-[sulfur-carrier protein] <=> 2-[(2R,5Z)-2-Carboxy-4-methylthiazol-5(2H)-ylidene]ethyl phosphate + Sulfur-carrier protein + 2 H2O (R10247, EC 2.8.1.10). Catalysed by thiazole synthase: AOV_03955.
Step 5: 2-[(2R,5Z)-2-Carboxy-4-methylthiazol-5(2H)-ylidene]ethyl phosphate <=> 2-(2-Carboxy-4-methylthiazol-5-yl)ethyl phosphate. Reaction R09977. No gene is listed for this step.
Step 6: New starting compound: Aminoimidazole ribotide <=> 4-Amino-2-methyl-5-(phosphooxymethyl)pyrimidine. Aminoimidazole ribotide + S-Adenosyl-L-methionine <=> 4-Amino-2-methyl-5-(phosphooxymethyl)pyrimidine + 5'-Deoxyadenosine + L-Methionine + Formate + CO (R03472, EC 4.1.99.17). Catalysed by phosphomethylpyrimidine synthase: thiC (AOV_01480).
Step 7: 4-Amino-2-methyl-5-(phosphooxymethyl)pyrimidine <=> 4-Amino-5-hydroxymethyl-2-methylpyrimidine diphosphate. ATP + 4-Amino-2-methyl-5-(phosphooxymethyl)pyrimidine <=> ADP + 4-Amino-5-hydroxymethyl-2-methylpyrimidine diphosphate (R04509, EC 2.7.4.7). Catalysed by hydroxymethylpyrimidine/phosphomethylpyrimidine kinase: thiD (AOV_00915).
Step 8: 4-Amino-5-hydroxymethyl-2-methylpyrimidine diphosphate + 2-(2-Carboxy-4-methylthiazol-5-yl)ethyl phosphate <=> Thiamin monophosphate. 4-Amino-5-hydroxymethyl-2-methylpyrimidine diphosphate + 2-(2-Carboxy-4-methylthiazol-5-yl)ethyl phosphate <=> Thiamin monophosphate + Diphosphate + CO2 (R10712, EC 2.5.1.3). Catalysed by thiamine-phosphate pyrophosphorylase: thiE (AOV_01015).
Step 9: Thiamin monophosphate <=> Thiamin diphosphate. ATP + Thiamin monophosphate <=> ADP + Thiamin diphosphate (R00617, EC 2.7.4.16). Catalysed by thiamine-monophosphate kinase: thiL (AOV_01905).

[NAD biosynthesis, aspartate => quinolinate => NAD (module M00115, partly present)]
Step 1: L-Aspartate <=> Iminoaspartate. Reaction R00481 or R07410 or R07407. No gene is listed for this step.
Step 2: Iminoaspartate <=> Quinolinate. Quinolinate + 2 H2O + Orthophosphate <=> Iminoaspartate + Glycerone phosphate (R04292, EC 2.5.1.72). Catalysed by quinolinate synthase: nadA (AOV_04645).
Step 3: Quinolinate <=> Nicotinate D-ribonucleotide. Nicotinate D-ribonucleotide + Diphosphate + CO2 <=> Quinolinate + 5-Phospho-alpha-D-ribose 1-diphosphate (R03348, EC 2.4.2.19). Catalysed by nicotinate-nucleotide pyrophosphorylase (carboxylating): AOV_04690.
Step 4: Nicotinate D-ribonucleotide <=> Deamino-NAD+. ATP + Nicotinate D-ribonucleotide <=> Diphosphate + Deamino-NAD+ (R03005, EC 2.7.7.18). Catalysed by nicotinate-nucleotide adenylyltransferase: AOV_01450.
Step 5: Deamino-NAD+ <=> NAD+. ATP + Deamino-NAD+ + Ammonia <=> AMP + Diphosphate + NAD+ (R00189, EC 6.3.1.5). Catalysed by NAD+ synthase: nadE (AOV_01370).

[C1-unit interconversion, prokaryotes (module M00140, partly present)]
Step 1: Tetrahydrofolate <=> 5,10-Methylenetetrahydrofolate. 5,10-Methylenetetrahydrofolate + Glycine + H2O <=> Tetrahydrofolate + L-Serine (R00945, EC 2.1.2.1). Catalysed by glycine hydroxymethyltransferase: glyA (AOV_00430).
Step 2: 5,10-Methylenetetrahydrofolate <=> 5,10-Methenyltetrahydrofolate. 5,10-Methylenetetrahydrofolate + NADP+ <=> 5,10-Methenyltetrahydrofolate + NADPH (R01220, EC 1.5.1.5). Catalysed by methylenetetrahydrofolate dehydrogenase (NADP+) / methenyltetrahydrofolate cyclohydrolase: AOV_00490.
Step 3: 5,10-Methenyltetrahydrofolate <=> 10-Formyltetrahydrofolate. 5,10-Methenyltetrahydrofolate + H2O <=> 10-Formyltetrahydrofolate + H+ (R01655, EC 3.5.4.9). Catalysed by methylenetetrahydrofolate dehydrogenase (NADP+) / methenyltetrahydrofolate cyclohydrolase: AOV_00490.
Step 4: 10-Formyltetrahydrofolate <=> Tetrahydrofolate. Reaction R00943. No gene is listed for this step.

[Coenzyme A biosynthesis, pantothenate => CoA (module M00120, partly present)]
Step 1: Pantothenate <=> D-4'-Phosphopantothenate. ATP + Pantothenate <=> ADP + D-4'-Phosphopantothenate (R03018, EC 2.7.1.33). Catalysed by type III pantothenate kinase: AOV_00830.
Step 2: D-4'-Phosphopantothenate <=> (R)-4'-Phosphopantothenoyl-L-cysteine. CTP + D-4'-Phosphopantothenate + L-Cysteine <=> CMP + Diphosphate + (R)-4'-Phosphopantothenoyl-L-cysteine (R04231, EC 6.3.2.5). Catalysed by phosphopantothenate---cysteine ligase (CTP): AOV_03465.
Step 3: (R)-4'-Phosphopantothenoyl-L-cysteine <=> Pantetheine 4'-phosphate. Reaction R03269. No gene is listed for this step.
Step 4: Pantetheine 4'-phosphate <=> Dephospho-CoA. ATP + Pantetheine 4'-phosphate <=> Diphosphate + Dephospho-CoA (R03035, EC 2.7.7.3). Catalysed by pantetheine-phosphate adenylyltransferase: AOV_01745.
Step 5: Dephospho-CoA <=> CoA. ATP + Dephospho-CoA <=> ADP + CoA (R00130, EC 2.7.1.24). Catalysed by dephospho-CoA kinase: AOV_01475.

[Fatty acid biosynthesis, initiation (module M00082, partly present)]
Step 1: Acetyl-CoA <=> Malonyl-CoA. Reaction R00742. No gene is listed for this step.
Step 2: Malonyl-CoA <=> Malonyl-[acyl-carrier protein]. Malonyl-CoA + Acyl-carrier protein <=> CoA + Malonyl-[acyl-carrier protein] (R01626, EC 2.3.1.39). Catalysed by [acyl-carrier-protein] S-malonyltransferase: fabD (AOV_00230).
Step 3: From the substrate of step 1: Acetyl-CoA <=> Acetyl-[acyl-carrier protein]. Reaction R01624. No gene is listed for this step.
Step 4: Acetyl-[acyl-carrier protein] + Malonyl-[acyl-carrier protein] <=> Acetoacetyl-[acp]. Reaction R04355 (fabF), as in step 1 of module M00083.
- Alternative to steps 3-4: Acetyl-CoA + Malonyl-[acyl-carrier protein] <=> Acetoacetyl-[acp]. Acetyl-CoA + Malonyl-[acyl-carrier protein] <=> Acetoacetyl-[acp] + CoA + CO2 (R10707, EC 2.3.1.180). Catalysed by 3-oxoacyl-[acyl-carrier-protein] synthase III: AOV_03135.

[Thiamine salvage pathway, HMP/HET => TMP (module M00899, partly present)]
Step 1: 5-(2-Hydroxyethyl)-4-methylthiazole <=> 4-Methyl-5-(2-phosphooxyethyl)thiazole. Reaction R04448. No gene is listed for this step.
Step 2: New starting compound: 4-Amino-5-hydroxymethyl-2-methylpyrimidine <=> 4-Amino-2-methyl-5-(phosphooxymethyl)pyrimidine. ATP + 4-Amino-5-hydroxymethyl-2-methylpyrimidine <=> ADP + 4-Amino-2-methyl-5-(phosphooxymethyl)pyrimidine (R03471, EC 2.7.1.49). Catalysed by hydroxymethylpyrimidine/phosphomethylpyrimidine kinase: thiD.
Step 3: 4-Amino-2-methyl-5-(phosphooxymethyl)pyrimidine <=> 4-Amino-5-hydroxymethyl-2-methylpyrimidine diphosphate. Reaction R04509 (thiD), as in step 7 of module M00895.
Step 4: 4-Amino-5-hydroxymethyl-2-methylpyrimidine diphosphate + 4-Methyl-5-(2-phosphooxyethyl)thiazole <=> Thiamin monophosphate. 4-Amino-5-hydroxymethyl-2-methylpyrimidine diphosphate + 4-Methyl-5-(2-phosphooxyethyl)thiazole <=> Diphosphate + Thiamin monophosphate (R03223, EC 2.5.1.3). Catalysed by thiamine-phosphate pyrophosphorylase: thiE.

[Ornithine-ammonia cycle (module M00978, partly present)]
Step 1: Ammonia <=> L-Glutamine. ATP + L-Glutamate + Ammonia <=> ADP + Orthophosphate + L-Glutamine (R00253, EC 6.3.1.2). Catalysed by glutamine synthetase: glnA (AOV_00640), glnA (AOV_05055).
Step 2: L-Glutamine <=> Carbamoyl phosphate. Reaction R00575 (carB, AOV_02870), as in step 1 of module M00051.
Step 3: Carbamoyl phosphate <=> L-Citrulline. Carbamoyl phosphate + L-Ornithine <=> Orthophosphate + L-Citrulline (R01398, EC 2.1.3.3). Catalysed by ornithine carbamoyltransferase: AOV_05005.
Step 4: L-Citrulline <=> N-(L-Arginino)succinate. Reaction R01954. No gene is listed for this step.
Step 5: N-(L-Arginino)succinate <=> L-Arginine. Reaction R01086. No gene is listed for this step.
Step 6: L-Arginine <=> CO2 + Ammonia. Reaction R13308. No gene is listed for this step.

[C10-C20 isoprenoid biosynthesis, bacteria (module M00364, partly present)]
Step 1: Dimethylallyl diphosphate + Isopentenyl diphosphate <=> Geranyl diphosphate. Dimethylallyl diphosphate + Isopentenyl diphosphate <=> Diphosphate + Geranyl diphosphate (R01658, EC 2.5.1.1). Catalysed by farnesyl diphosphate synthase: ispA (AOV_03105).
Step 2: Geranyl diphosphate + Isopentenyl diphosphate <=> trans,trans-Farnesyl diphosphate. Geranyl diphosphate + Isopentenyl diphosphate <=> Diphosphate + trans,trans-Farnesyl diphosphate (R02003, EC 2.5.1.10). Catalysed by farnesyl diphosphate synthase: ispA.
Step 3: trans,trans-Farnesyl diphosphate + Isopentenyl diphosphate <=> Geranylgeranyl diphosphate. Reaction R02061. No gene is listed for this step.

[Further reactions]
- Propanoyl-CoA <=> (S)-Methylmalonyl-CoA. ATP + Propanoyl-CoA + HCO3- <=> ADP + Orthophosphate + (S)-Methylmalonyl-CoA (R01859, EC 6.4.1.3). Catalysed by propionyl-CoA carboxylase alpha subunit: pycA (AOV_02960); propionyl-CoA carboxylase beta subunit: AOV_02715.
- L-Methionine <=> S-Adenosyl-L-methionine. Orthophosphate + Diphosphate + S-Adenosyl-L-methionine <=> ATP + L-Methionine + H2O (R00177, EC 2.5.1.6). Catalysed by S-adenosylmethionine synthetase: AOV_04730.
- trans-Anhydromevalonate 5-phosphate <=> Isopentenyl phosphate. trans-Anhydromevalonate 5-phosphate <=> Isopentenyl phosphate + CO2 (R12895, EC 4.1.1.126). Catalysed by flavin prenyltransferase: AOV_02295.
- (S)-2-Acetolactate <=> 3-Hydroxy-3-methyl-2-oxobutanoic acid (R05071, EC 1.1.1.86). Catalysed by ketol-acid reductoisomerase: AOV_04635.
- 3-Hydroxy-3-methyl-2-oxobutanoic acid => (R)-2,3-Dihydroxy-3-methylbutanoate. (R)-2,3-Dihydroxy-3-methylbutanoate + NADP+ <=> 3-Hydroxy-3-methyl-2-oxobutanoic acid + NADPH + H+ (R04440, EC 1.1.1.86). Catalysed by ketol-acid reductoisomerase: AOV_04635.
- (S)-2-Acetolactate => (R)-2,3-Dihydroxy-3-methylbutanoate. (R)-2,3-Dihydroxy-3-methylbutanoate + NADP+ <=> (S)-2-Acetolactate + NADPH + H+ (R04439, EC 1.1.1.86). Catalysed by ketol-acid reductoisomerase: AOV_04635.
- (S)-2-Aceto-2-hydroxybutanoate <=> (R)-3-Hydroxy-3-methyl-2-oxopentanoate (R05069, EC 1.1.1.86). Catalysed by ketol-acid reductoisomerase: AOV_04635.
- (R)-3-Hydroxy-3-methyl-2-oxopentanoate => (R)-2,3-Dihydroxy-3-methylpentanoate. (R)-2,3-Dihydroxy-3-methylpentanoate + NADP+ <=> (R)-3-Hydroxy-3-methyl-2-oxopentanoate + NADPH + H+ (R05068, EC 1.1.1.86). Catalysed by ketol-acid reductoisomerase: AOV_04635.
- 2-Phosphoglycolate <=> Glycolate. 2-Phosphoglycolate + H2O <=> Glycolate + Orthophosphate (R01334, EC 3.1.3.18). Catalysed by phosphoglycolate phosphatase: AOV_00545.
- Glycine <=> Ammonia. Glycine + Tetrahydrofolate + NAD+ <=> 5,10-Methylenetetrahydrofolate + Ammonia + CO2 + NADH + H+ (R01221, EC 1.4.1.27). Catalysed by dihydrolipoyl dehydrogenase: gor, AOV_02845.
- Demethylmenaquinol <=> Menaquinol. Demethylmenaquinol + S-Adenosyl-L-methionine <=> Menaquinol + S-Adenosyl-L-homocysteine (R09736, EC 2.1.1.163). Catalysed by demethylmenaquinone methyltransferase / 2-methoxy-6-polyprenyl-1,4-benzoquinol methylase: ubiE.
- L-Cystathionine <=> L-Homocysteine. L-Cystathionine + H2O <=> L-Homocysteine + Ammonia + Pyruvate (R01286, EC 4.4.1.13). Catalysed by cysteine-S-conjugate beta-lyase: AOV_00865.
- Coproporphyrin III <=> Fe-coproporphyrin III. Fe-coproporphyrin III + 2 H+ <=> Coproporphyrin III + Fe2+ (R11329, EC 4.99.1.9). Catalysed by protoporphyrin/coproporphyrin ferrochelatase: hemH.
- (Z)-But-2-ene-1,2,3-tricarboxylate <=> (2S,3R)-3-Hydroxybutane-1,2,3-tricarboxylate. (2S,3R)-3-Hydroxybutane-1,2,3-tricarboxylate <=> (Z)-But-2-ene-1,2,3-tricarboxylate + H2O (R04425, EC 4.2.1.99). Catalysed by aconitate hydratase A / 2-methylisocitrate dehydratase: acnA.
- Oxaloacetate <=> L-Aspartate. L-Aspartate + 2-Oxoglutarate <=> Oxaloacetate + L-Glutamate (R00355, EC 2.6.1.1). Catalysed by aspartate aminotransferase: aatA (AOV_01760).
- Glycine <=> 5-Aminolevulinate. Succinyl-CoA + Glycine <=> 5-Aminolevulinate + CoA + CO2 (R00830, EC 2.3.1.37). Catalysed by 5-aminolevulinate synthase: hemA (AOV_05070).
- N-Acetyl-L-glutamate <=> N-Acetyl-L-glutamate 5-phosphate. ATP + N-Acetyl-L-glutamate <=> ADP + N-Acetyl-L-glutamate 5-phosphate (R02649, EC 2.7.2.8). Catalysed by acetylglutamate kinase: AOV_02700.
